One subsystem of AGORA2 Streptococcus mutans TCI 163, a genome-scale metabolic model of Streptococcus mutans TCI 163, version 2.01: 6 reactions and 9 genes.

1. Aminobutyraldehyde Dehydrogenase, EC 1.2.1.-, 1.2.1.19, 1.2.1.3
   4-Aminobutanal + Water + Nicotinamide adenine dinucleotide → 4-Aminobutanoate + 2 proton + Nicotinamide adenine dinucleotide - reduced  (cytosol)
   Genes: I6L88_RS04405 [WP_002263802.1] or K7W_RS0104355

2. Aspartate 1-Decarboxylase, EC 4.1.1.11, 4.1.1.15
   L-aspartate + proton → beta-alanine + Carbon dioxide  (cytosol)

3. beta-Alanyl-N(pai)-methyl-L-histidine hydrolase
   Anserine + Water ⇌ 3-Methylhistidine + beta-alanine  (cytosol)
   Genes: K7W_RS0107080

4. N-(D-1-carboxyethyl)-beta-alanine:NAD+ oxidoreductase(beta-alanine-forming)
   beta-Alanopine + Water + Nicotinamide adenine dinucleotide ⇌ beta-alanine + proton + Nicotinamide adenine dinucleotide - reduced + Pyruvate  (cytosol)
   Genes: I6L88_RS04590 [WP_002262814.1] or K7W_RS0104170

5. N-Acetyl-beta-alanine amidohydrolase
   Water + N-Acetyl-beta-alanine ⇌ Acetate + beta-alanine  (cytosol)
   Genes: K7W_RS0101925 or WP_019805337.1

6. beta-Alanyl-CoA cmmonia-lyase
   beta-Alanyl-CoA ⇌ proton + Ammonium + acryloyl-CoA(4-)  (cytosol)
   Genes: argH [WP_002265787.1] or K7W_RS0101420

Subsystem: Beta-alanine metabolism